Aminosugar metabolism in Escherichia coli KTE13
Subsystem of AGORA2 Escherichia coli KTE13, a genome-scale metabolic model of Escherichia coli KTE13, version 2.01. It holds 16 reactions and 26 genes.

reaction | equation | compartment | EC | gene rule | PMID
ACNML: N-Acetylneuraminate lyase | N-acetylneuraminate => N-acetyl-D-mannosamine + Pyruvate | cytosol | 4.1.3.3 | (WAY_RS07185 or WP_000224721.1) or (WP_000224721.1 or WAY_RS07185) | -
AMANK: N-Acetyl-D-Mannosamine Kinase | N-acetyl-D-mannosamine + ATP => N-acetyl-D-mannosamine 6-phosphate(2-) + ADP + H+ | cytosol | 2.7.1.60 | WAY_RS07200 or WP_000209027.1 | -
AMANAPEr: N-acetylmannosamine 6-phosphate epimerase | N-acetyl-D-mannosamine 6-phosphate(2-) <=> N-acetyl-D-glucosamine 6-phosphate(2-) | cytosol | 5.1.3.9 | WAY_RS07195 | -
ACGAMPM: Phosphoacetylglucosamine Mutase | N-acetyl-D-glucosamine 6-phosphate(2-) <=> N-Acetyl-D-glucosamine 1-phosphate | cytosol | 5.4.2.3 | WP_000816471.1 or WP_000090599.1 or WAY_RS01325 | -
UAGDP: UDP-N-Acetylglucosamine Diphosphorylase | N-Acetyl-D-glucosamine 1-phosphate + H+ + UTP => Diphosphate + UDP-N-acetyl-alpha-D-glucosamine(2-) | cytosol | 2.7.7.23 | 1169318.3.3950_5_4.peg | -
UAG2E: UDP-N-acetylglucosamine 2-epimerase | UDP-N-acetyl-alpha-D-glucosamine(2-) <=> UDP-N-acetyl-D-mannosamine | cytosol | 5.1.3.14 | WP_000866670.1 or WAY_RS04220 | -
UACMAMO: UDP-N-acetyl-D-mannosamine oxidoreductase | H2O + 2 NAD+ + UDP-N-acetyl-D-mannosamine => 3 H+ + 2 NADH + UDP-N-acetyl-D-mannosaminouronate | cytosol | 1.1.1.336 | WAY_RS04215 or WP_000006621.1 | -
UAG2EMA: UDP-N-acetyl-D-glucosamine 2-epimerase (Hydrolysis) | H2O + UDP-N-acetyl-alpha-D-glucosamine(2-) <=> N-acetyl-D-mannosamine + H+ + UDP | cytosol | 3.2.1.183, 5.1.3.14, 5.1.3.7 | WP_000866670.1 or WAY_RS04220 | -
UAG4E: UDP-N-Acetylglucosamine 4-Epimerase | UDP-N-acetyl-alpha-D-glucosamine(2-) <=> UDP-N-acetyl-D-galactosamine(2-) | cytosol | 5.1.3.7 | WAY_RS19390 or (WP_001265438.1 or WAY_RS19390) | -
UAGAAT: UDP-N-acetylglucosamine acyltransferase | (R)-3-Hydroxytetradecanoyl-[acyl-carrier protein] + UDP-N-acetyl-alpha-D-glucosamine(2-) <=> acyl carrier protein + UDP-3-O-(3-hydroxytetradecanoyl)-N-acetylglucosamine | cytosol | 2.3.1.129 | WAY_RS00365 or WP_000565966.1 | -
UAGCVT_r: UDP-N-acetylglucosamine 1-carboxyvinyltransferase (EC 2.5.1.7) | Phosphoenolpyruvate + UDP-N-acetyl-alpha-D-glucosamine(2-) <=> phosphate + UDP-N-acetyl-3-O-(1-carboxyvinyl)-D-glucosamine | cytosol | 2.5.1.7 | WP_000357259.1 or WAY_RS07335 | -
AGDC: N-Acetylglucosamine-6-Phosphate Deacetylase | N-acetyl-D-glucosamine 6-phosphate(2-) + H2O => Acetate + D-Glucosamine 6-phosphate | cytosol | 3.5.1.25 | WP_000271153.1 or WAY_RS19740 | -
G6PDA: Glucosamine-6-Phosphate Deaminase | D-Glucosamine 6-phosphate + H2O => D-Fructose 6-phosphate + Ammonium | cytosol | 3.5.99.6 | WAY_RS19735 or WP_001237072.1 or WP_000766900.1 | -
GF6PTA: Glutamine-Fructose-6-Phosphate Transaminase | D-Fructose 6-phosphate + L-glutamine => D-Glucosamine 6-phosphate + L-glutamate | cytosol | 2.6.1.16 | 1169318.3.3949.peg | -
AHEXASE3: Hexosaminidase | N,N-diacetylchitobiose + H2O <=> 2 N-acetyl-D-glucosamine | cytosol | 3.2.1.52 | WP_000529331.1 | -
G4E: UDPglucosamine 4-epimerase | UDP-glucosamine <=> UDP-galactosamine | cytosol | - | WAY_RS19390 or WP_001265438.1 | -